Glycine, serine and threonine metabolism in Borrelia duttonii Ly
Subsystem of 412419.20 (emmamglass/PATHGENN), a genome-scale metabolic model of Borrelia duttonii Ly. It holds 3 reactions and 3 genes.
The model file names no subsystems; reactions are grouped by the subsystem or pathway that their identifiers have in BiGG, VMH, KEGG or MetaCyc, so a group may be only a fragment of its pathway.
Identifiers like kci:CKCE_0405 are KEGG genes, often of other species, which seem to stand in for this genome's matching genes.

reaction | equation | compartment | EC | gene rule | PMID
Aspartate-Semialdehyde Dehydrogenase | 4-Phospho-L-aspartate + NADPH + H+ <-> L-Aspartate4-semialdehyde + NADP + Phosphate | cytosol | 1.2.1.11 | kci:CKCE_0405 | -
5,10-Methylenetetrahydrofolate:glycine hydroxymethyltransferase | L-Serine + Tetrahydrofolate <-> H2O + Glycine + 5-10-Methylenetetrahydrofolate | cytosol | 2.1.2.1 | bdu:BDU_602 | -
Creatine amidinohydrolase | Creatine + H2O -> Urea + Sarcosine | cytosol | 3.5.3.3 | rsq:Rsph17025_2498 | -